pseudo reaction in an organism or community that the file does not name
Subsystem of Model Exported from COBRA Toolbox (emilpaulitz/PCM), a genome-scale metabolic model of an organism or community that the file does not name. It holds 16 reactions.

- 0.1305 beta-Carotene + [PR010401] Chlorophyll_a + 0.3212 [PR010401] Chlorophyll_b + 0.0112 Zeaxanthin + 0.0112 Antheraxanthin + 0.1497 Lutein + 0.0596 neoxanthin + 0.0112 Violaxanthin => Pigments in the chloroplast. PigmentPool (biomass), no gene assigned.
- 5 H2O, water + 10 Adenosine 5-triphosphate + 6 NADPH + 2.5 O2, oxygen + Glucose + 5 H+, proton + Lipid + NAD+ + Secondary metabolites and precursors prod. in chloroplast + Pigments + Proteins + Starch, X+5 glucose units => 5 NADP+ + 10 Adenosine 5-diphosphate + 10 Orthophosphate in the chloroplast. BiomassRxn (biomass), no gene assigned.
- 0.301 L-Alanyl-tRNA + 0.225 L-Lysyl-tRNA + 0.377 L-Leucyl-tRNA + 0.262 L-Arginyl-tRNA(Arg) + 0.147 Glutaminyl-tRNA + 0.267 Glycyl-tRNA(Gly) + 0.094 L-Methionyl-tRNA + 0.341 L-Seryl-tRNA(Ser) + 0.257 L-Valyl-tRNA(Val) + 0.122 L-Prolyl-tRNA(Pro) + 0.105 L-Tyrosyl-tRNA(Tyr) + 0.209 L-Aspartyl-tRNA(Asp) + 0.252 L-Glutamyl-tRNA(Glu) + 0.094 L-Histidyl-tRNA(His) + 0.192 L-Threonyl-tRNA(Thr) + 0.073 L-Cysteinyl-tRNA(Cys) + 0.194 L-Isoleucyl-tRNA(Ile) + 0.162 L-Asparaginyl-tRNA(Asn) + 0.156 L-Phenylalanyl-tRNA(Phe) + 0.502 L-Tryptophanyl-tRNA(Trp) => 0.105 tRNA(Tyr) + 0.301 tRNA(Ala) + 0.262 tRNA(Arg) + 0.162 tRNA(Asn) + 0.209 tRNA(Asp) + 0.073 tRNA(Cys) + 0.147 tRNA(Gln) + 0.267 tRNA(Gly) + 0.094 tRNA(His) + 0.194 tRNA(Ile) + 0.377 tRNA(Leu) + 0.225 tRNA(Lys) + 0.094 tRNA(Met) + 0.156 tRNA(Phe) + 0.122 tRNA(Pro) + 0.341 tRNA(Ser) + 0.192 tRNA(Thr) + 0.502 tRNA(Trp) + 0.257 tRNA(Val) + Proteins + 0.252 tRNA(Glu) in the chloroplast. ProteinPool (biomass), no gene assigned.
- H2O, water + Adenosine 5-triphosphate => Adenosine 5-monophosphate + Diphosphate, Pyrophosphate + H+, proton in the chloroplast. ATP pyrophosphohydrolase, no gene assigned.
- NADPH + NAD+ => NADH + NADP+ in the chloroplast. NADPH:NAD+ oxidoreductase, no gene assigned.
- NADH + NADP+ => NADPH + NAD+ in the chloroplast. NADPH:NAD+ oxidoreductase (reversible), no gene assigned.
- Glucose => alpha-D-Glucose in the chloroplast. Convert general glucose to alpha-glucose, no gene assigned.
- Glucose => beta-D-Glucose in the chloroplast. Convert general glucose to beta-glucose, no gene assigned.
- 0.1 FAD; Flavin adenine dinucleotide [chloroplast] + 0.1 Glutathione [chloroplast] + 0.1 FMN; Riboflavin-5-phosphate [chloroplast] + 0.1 5,6,7,8-Tetrahydrofolate [chloroplast] + 0.1 Riboflavin [cytosol] + 0.1 Geranyl_diphosphate [chloroplast] + 0.1 Geranylgeranyl_diphosphate [chloroplast] + 0.1 4-Aminobenzoate; p-ABA [cytosol] + 0.1 Isochorismate [cytosol] + 0.1 Phylloquinone [chloroplast] + 0.1 Tetrahydropteroyltri-L-glutamate [chloroplast] + 0.1 Strigol [cytosol] + 0.1 Plastoquinone-9 [chloroplast] + 0.1 Xanthoxin [cytosol] + 0.1 trans-Zeatin riboside [cytosol] + 0.1 Isoprene [chloroplast] => Secondary metabolites and precursors prod. in chloroplast [chloroplast]. precursorPool (biomass), no gene assigned.
- Secondary metabolites and precursors prod. in chloroplast [chloroplast] => 0.1 FAD; Flavin adenine dinucleotide [chloroplast] + 0.1 Glutathione [chloroplast] + 0.1 FMN; Riboflavin-5-phosphate [chloroplast] + 0.1 5,6,7,8-Tetrahydrofolate [chloroplast] + 0.1 Riboflavin [cytosol] + 0.1 Geranyl_diphosphate [chloroplast] + 0.1 Geranylgeranyl_diphosphate [chloroplast] + 0.1 4-Aminobenzoate; p-ABA [cytosol] + 0.1 Isochorismate [cytosol] + 0.1 Phylloquinone [chloroplast] + 0.1 Tetrahydropteroyltri-L-glutamate [chloroplast] + 0.1 Strigol [cytosol] + 0.1 Plastoquinone-9 [chloroplast] + 0.1 Xanthoxin [cytosol] + 0.1 trans-Zeatin riboside [cytosol] + 0.1 Isoprene [chloroplast]. precursorPool (biomass) (reversible), no gene assigned.
- Magnesium_cation [cytosol] => Magnesium_cation [chloroplast]. Magnesium Exchange, no gene assigned.
- Magnesium_cation [chloroplast] => Magnesium_cation [cytosol]. Magnesium Exchange (reversible), no gene assigned.
Boundary reactions, chloroplast, leaves the system: H2O, water; H+, proton; beta-Ionone; (2E,4E,6E)-7-Hydroxy-4-methylhepta-2,4,6-trienal.